Butanoate metabolism in Staphylococcus aureus M1544
Subsystem of AGORA2 Staphylococcus aureus M1544, a genome-scale metabolic model of Staphylococcus aureus M1544, version 2.01. It holds 5 reactions and 6 genes.

1. acetolactate decarboxylase, EC 4.1.1.5
   (S)-2-Acetolactate + H+ -> (R)-Acetoin + CO2  (cytosol)
   Genes: UEK_RS03440 or UEK_RS05545

2. acetoin dehydrogenase complex, EC 2.3.1.190
   (R)-Acetoin + CoA + NAD+ <-> Acetaldehyde + Acetyl-CoA + H+ + NADH  (cytosol)

3. R R butanediol dehydrogenase, EC 1.1.1.4
   R R 2 3 Butanediol + NAD+ <-> (R)-Acetoin + H+ + NADH  (cytosol)
   Genes: UEK_RS06830 or UEK_RS18265

4. acyl-CoA dehydrogenase (butanoyl-CoA), EC 1.3.8.1
   crotonoyl-CoA(4-) + H+ + NADH <-> Butanoyl-CoA + NAD+  (cytosol)
   Genes: UEK_RS03835 or UEK_RS07075

5. acyl-CoA dehydrogenase (hexanoyl-CoA), EC 1.3.8.1
   H+ + trans-Hex-2-enoyl-CoA + NADH <-> Hexanoyl-CoA (n-C6:0CoA) + NAD+  (cytosol)
   Genes: UEK_RS07075 or UEK_RS03835

Genes: UEK_RS03440, UEK_RS05545, UEK_RS03835, UEK_RS07075, UEK_RS06830, UEK_RS18265